Cell Envelope Biosynthesis in Acholeplasma modicum ATCC 29102
Subsystem of EMBL GEMs Acholeplasma modicum ATCC 29102, a genome-scale metabolic model of Acholeplasma modicum ATCC 29102. It holds 78 reactions and 13 genes.
The model file names no subsystems; reactions are grouped by the subsystem or pathway that their identifiers have in BiGG, VMH, KEGG or MetaCyc, so a group may be only a fragment of its pathway.

- Acetoacetyl-ACP + H+ + Nicotinamide adenine dinucleotide phosphate - reduced <-> (3R)-3-Hydroxyacyl-[acyl-carrier protein] + Nicotinamide adenine dinucleotide phosphate in the cytosol. 3-oxoacyl-[acyl-carrier-protein] reductase (n-C4:0) (EC 1.1.1.100), encoded by WP_035345096.1 or WP_051615772.1.
- (3R)-3-Hydroxyacyl-[acyl-carrier protein] -> But-2-enoyl-[acyl-carrier protein] + H2O in the cytosol. 3-hydroxyacyl-[acyl-carrier-protein] dehydratase (n-C4:0) (EC 4.2.1.58), encoded by WP_026391651.1.
- But-2-enoyl-[acyl-carrier protein] + H+ + Nicotinamide adenine dinucleotide - reduced -> Butyryl-ACP (n-C4:0ACP) + Nicotinamide adenine dinucleotide in the cytosol. Enoyl-[acyl-carrier-protein] reductase (NADH) (n-C4:0) (EC 2.3.1.-), encoded by WP_026391653.1.
- Butyryl-ACP (n-C4:0ACP) + H+ + Malonyl-[acyl-carrier protein] -> 3-Oxohexanoyl-[acyl-carrier protein] + Acyl carrier protein + CO2 in the cytosol. 3-oxoacyl-[acyl-carrier-protein] synthase (n-C6:0) (EC 2.3.1.86), encoded by WP_026391652.1 or WP_026391654.1.
- 3-Oxohexanoyl-[acyl-carrier protein] + H+ + Nicotinamide adenine dinucleotide phosphate - reduced <-> (R)-3-Hydroxyhexanoyl-[acyl-carrier protein] + Nicotinamide adenine dinucleotide phosphate in the cytosol. 3-oxoacyl-[acyl-carrier-protein] reductase (n-C6:0) (EC 2.3.1.86), encoded by WP_035345096.1 or WP_051615772.1.
- (R)-3-Hydroxyhexanoyl-[acyl-carrier protein] -> H2O + Trans-Hex-2-enoyl-[acyl-carrier protein] in the cytosol. 3-hydroxyacyl-[acyl-carrier-protein] dehydratase (n-C6:0) (EC 4.2.1.59), encoded by WP_026391651.1.
- H+ + Nicotinamide adenine dinucleotide - reduced + Trans-Hex-2-enoyl-[acyl-carrier protein] -> Hexanoyl-ACP (n-C6:0ACP) + Nicotinamide adenine dinucleotide in the cytosol. Enoyl-[acyl-carrier-protein] reductase (NADH) (n-C6:0) (EC 2.3.1.-), encoded by WP_026391653.1.
- H+ + Hexanoyl-ACP (n-C6:0ACP) + Malonyl-[acyl-carrier protein] -> 3-Oxooctanoyl-[acyl-carrier protein] + Acyl carrier protein + CO2 in the cytosol. 3-oxoacyl-[acyl-carrier-protein] synthase (n-C8:0) (EC 2.3.1.86), encoded by WP_026391652.1 or WP_026391654.1.
- 3-Oxooctanoyl-[acyl-carrier protein] + H+ + Nicotinamide adenine dinucleotide phosphate - reduced <-> (R)-3-Hydroxyoctanoyl-[acyl-carrier protein] + Nicotinamide adenine dinucleotide phosphate in the cytosol. 3-oxoacyl-[acyl-carrier-protein] reductase (n-C8:0) (EC 2.3.1.86), encoded by WP_035345096.1 or WP_051615772.1.
- (R)-3-Hydroxyoctanoyl-[acyl-carrier protein] -> H2O + Trans-Oct-2-enoyl-[acyl-carrier protein] in the cytosol. 3-hydroxyacyl-[acyl-carrier-protein] dehydratase (n-C8:0) (EC 4.2.1.59), encoded by WP_026391651.1.
- H+ + Nicotinamide adenine dinucleotide - reduced + Trans-Oct-2-enoyl-[acyl-carrier protein] -> Nicotinamide adenine dinucleotide + Octanoyl-ACP (n-C8:0ACP) in the cytosol. Enoyl-[acyl-carrier-protein] reductase (NADH) (n-C8:0) (EC 2.3.1.-), encoded by WP_026391653.1.
- H+ + Malonyl-[acyl-carrier protein] + Octanoyl-ACP (n-C8:0ACP) -> 3-Oxodecanoyl-[acyl-carrier protein] + Acyl carrier protein + CO2 in the cytosol. 3-oxoacyl-[acyl-carrier-protein] synthase (n-C10:0) (EC 2.3.1.86), encoded by WP_026391652.1 or WP_026391654.1.
- 3-Oxodecanoyl-[acyl-carrier protein] + H+ + Nicotinamide adenine dinucleotide phosphate - reduced <-> (R)-3-Hydroxydecanoyl-[acyl-carrier protein] + Nicotinamide adenine dinucleotide phosphate in the cytosol. 3-oxoacyl-[acyl-carrier-protein] reductase (n-C10:0) (EC 2.3.1.86), encoded by WP_035345096.1 or WP_051615772.1.
- (R)-3-Hydroxydecanoyl-[acyl-carrier protein] -> H2O + Trans-Dec-2-enoyl-[acyl-carrier protein] in the cytosol. 3-hydroxyacyl-[acyl-carrier-protein] dehydratase (n-C10:0) (EC 4.2.1.59), encoded by WP_026391651.1.
- H+ + Nicotinamide adenine dinucleotide - reduced + Trans-Dec-2-enoyl-[acyl-carrier protein] -> Decanoyl-ACP (n-C10:0ACP) + Nicotinamide adenine dinucleotide in the cytosol. Enoyl-[acyl-carrier-protein] reductase (NADH) (n-C10:0) (EC 2.3.1.-), encoded by WP_026391653.1.
- Decanoyl-ACP (n-C10:0ACP) + H+ + Malonyl-[acyl-carrier protein] -> 3-Oxododecanoyl-[acyl-carrier protein] + Acyl carrier protein + CO2 in the cytosol. 3-oxoacyl-[acyl-carrier-protein] synthase (n-C12:0) (EC 2.3.1.86), encoded by WP_026391652.1 or WP_026391654.1.
- 3-Oxododecanoyl-[acyl-carrier protein] + H+ + Nicotinamide adenine dinucleotide phosphate - reduced <-> (R)-3-Hydroxydodecanoyl-[acyl-carrier protein] + Nicotinamide adenine dinucleotide phosphate in the cytosol. 3-oxoacyl-[acyl-carrier-protein] reductase (n-C12:0) (EC 2.3.1.86), encoded by WP_035345096.1 or WP_051615772.1.
- (R)-3-Hydroxydodecanoyl-[acyl-carrier protein] -> H2O + Trans-Dodec-2-enoyl-[acyl-carrier protein] in the cytosol. 3-hydroxyacyl-[acyl-carrier-protein] dehydratase (n-C12:0) (EC 4.2.1.59), encoded by WP_026391651.1.
- H+ + Nicotinamide adenine dinucleotide - reduced + Trans-Dodec-2-enoyl-[acyl-carrier protein] -> Dodecanoyl-ACP (n-C12:0ACP) + Nicotinamide adenine dinucleotide in the cytosol. Enoyl-[acyl-carrier-protein] reductase (NADH) (n-C12:0) (EC 2.3.1.-), encoded by WP_026391653.1.
- Dodecanoyl-ACP (n-C12:0ACP) + H+ + Malonyl-[acyl-carrier protein] -> 3-Oxotetradecanoyl-[acyl-carrier protein] + Acyl carrier protein + CO2 in the cytosol. 3-oxoacyl-[acyl-carrier-protein] synthase (n-C14:0) (EC 2.3.1.86), encoded by WP_026391652.1 or WP_026391654.1.
- 3-Oxotetradecanoyl-[acyl-carrier protein] + H+ + Nicotinamide adenine dinucleotide phosphate - reduced <-> (R)-3-Hydroxytetradecanoyl-[acyl-carrier protein] + Nicotinamide adenine dinucleotide phosphate in the cytosol. 3-oxoacyl-[acyl-carrier-protein] reductase (n-C14:0) (EC 2.3.1.86), encoded by WP_035345096.1 or WP_051615772.1.
- (R)-3-Hydroxytetradecanoyl-[acyl-carrier protein] -> H2O + Trans-Tetradec-2-enoyl-[acyl-carrier protein] in the cytosol. 3-hydroxyacyl-[acyl-carrier-protein] dehydratase (n-C14:0) (EC 4.2.1.59), encoded by WP_026391651.1.
- H+ + Nicotinamide adenine dinucleotide - reduced + Trans-Tetradec-2-enoyl-[acyl-carrier protein] -> Myristoyl-ACP (n-C14:0ACP) + Nicotinamide adenine dinucleotide in the cytosol. Enoyl-[acyl-carrier-protein] reductase (NADH) (n-C14:0) (EC 2.3.1.-), encoded by WP_026391653.1.
- H+ + Malonyl-[acyl-carrier protein] + Myristoyl-ACP (n-C14:0ACP) -> 3-Oxohexadecanoyl-[acyl-carrier protein] + Acyl carrier protein + CO2 in the cytosol. 3-oxoacyl-[acyl-carrier-protein] synthase (n-C16:0) (EC 2.3.1.86), encoded by WP_026391652.1 or WP_026391654.1.
- 3-Oxohexadecanoyl-[acyl-carrier protein] + H+ + Nicotinamide adenine dinucleotide phosphate - reduced <-> R-3-hydroxypalmitoyl-[acyl-carrier protein] + Nicotinamide adenine dinucleotide phosphate in the cytosol. 3-oxoacyl-[acyl-carrier-protein] reductase (n-C16:0) (EC 2.3.1.86), encoded by WP_035345096.1 or WP_051615772.1.
- R-3-hydroxypalmitoyl-[acyl-carrier protein] -> H2O + Trans-Hexadec-2-enoyl-[acyl-carrier protein] in the cytosol. 3-hydroxyacyl-[acyl-carrier-protein] dehydratase (n-C16:0) (EC 4.2.1.59), encoded by WP_026391651.1.
- H+ + Nicotinamide adenine dinucleotide - reduced + Trans-Hexadec-2-enoyl-[acyl-carrier protein] -> Nicotinamide adenine dinucleotide + Palmitoyl-ACP (n-C16:0ACP) in the cytosol. Enoyl-[acyl-carrier-protein] reductase (NADH) (n-C16:0) (EC 1.3.1.9), encoded by WP_026391653.1.
- H+ + Malonyl-[acyl-carrier protein] + Palmitoyl-ACP (n-C16:0ACP) -> 3-Oxooctadecanoyl-[acyl-carrier protein] + Acyl carrier protein + CO2 in the cytosol. 3-oxoacyl-[acyl-carrier-protein] synthase (n-C18:0) (EC 2.3.1.41), encoded by WP_026391652.1 or WP_026391654.1.
- 3-Oxooctadecanoyl-[acyl-carrier protein] + H+ + Nicotinamide adenine dinucleotide phosphate - reduced <-> (R)-3-Hydroxyoctadecanoyl-[acyl-carrier protein] + Nicotinamide adenine dinucleotide phosphate in the cytosol. 3-oxoacyl-[acyl-carrier-protein] reductase (n-C18:0) (EC 1.1.1.100), encoded by WP_035345096.1 or WP_051615772.1.
- (R)-3-Hydroxyoctadecanoyl-[acyl-carrier protein] -> H2O + Trans-octadec-2-enoyl-[acyl-carrier protein] in the cytosol. 3-hydroxyacyl-[acyl-carrier-protein] dehydratase (n-C18:0) (EC 4.2.1.61), encoded by WP_026391651.1.
- H+ + Nicotinamide adenine dinucleotide - reduced + Trans-octadec-2-enoyl-[acyl-carrier protein] -> Nicotinamide adenine dinucleotide + Octadecanoyl-ACP (n-C18:0ACP) in the cytosol. Enoyl-[acyl-carrier-protein] reductase (NADH) (n-C18:0) (EC 1.3.1.9), encoded by WP_026391653.1.
- Acyl carrier protein + ATP + Tetradecanoate (n-C14:0) -> AMP + Myristoyl-ACP (n-C14:0ACP) + Diphosphate in the cytosol. Acyl-[acyl-carrier-protein] synthetase (n-C14:0) (EC 6.2.1.20), no gene assigned.
- Acyl carrier protein + ATP + Tetradecenoate (n-C14:1) -> AMP + Diphosphate + Cis-tetradec-7-enoyl-[acyl-carrier protein] (n-C14:1) in the cytosol. Acyl-[acyl-carrier-protein] synthetase  (n-C14:1) (EC 6.2.1.20), no gene assigned.
- H+ + Malonyl-[acyl-carrier protein] + Cis-tetradec-7-enoyl-[acyl-carrier protein] (n-C14:1) -> 3-oxo-cis-palm-9-eoyl-[acyl-carrier protein] + Acyl carrier protein + CO2 in the cytosol. 3-oxoacyl-[acyl-carrier-protein] synthase (n-C16:1) (EC 2.3.1.41), encoded by WP_026391652.1 or WP_026391654.1.
- 3-oxo-cis-palm-9-eoyl-[acyl-carrier protein] + H+ + Nicotinamide adenine dinucleotide phosphate - reduced -> (R)-3-hydroxy-cis-palm-9-eoyl-[acyl-carrier protein] + Nicotinamide adenine dinucleotide phosphate in the cytosol. 3-oxoacyl-[acyl-carrier-protein] reductase (n-C16:1) (EC 1.1.1.100), encoded by WP_035345096.1 or WP_051615772.1.
- (R)-3-hydroxy-cis-palm-9-eoyl-[acyl-carrier protein] -> H2O + Trans-3-cis-9-palmitoleoyl-[acyl-carrier protein] in the cytosol. 3-hydroxyacyl-[acyl-carrier-protein] dehydratase (n-C16:1) (EC 4.2.1.61), encoded by WP_026391651.1.
- H+ + Nicotinamide adenine dinucleotide - reduced + Trans-3-cis-9-palmitoleoyl-[acyl-carrier protein] -> Cis-hexadec-9-enoyl-[acyl-carrier protein] (n-C16:1) + Nicotinamide adenine dinucleotide in the cytosol. Enoyl-[acyl-carrier-protein] reductase (NADH) (n-C16:1) (EC 1.3.1.9), encoded by WP_026391653.1.
- H+ + Cis-hexadec-9-enoyl-[acyl-carrier protein] (n-C16:1) + Malonyl-[acyl-carrier protein] -> 3-oxo-cis-vacc-11-enoyl-[acyl-carrier protein] + Acyl carrier protein + CO2 in the cytosol. 3-oxoacyl-[acyl-carrier-protein] synthase (n-C18:1) (EC 2.3.1.179), encoded by WP_026391652.1 or WP_026391654.1.
- 3-oxo-cis-vacc-11-enoyl-[acyl-carrier protein] + H+ + Nicotinamide adenine dinucleotide phosphate - reduced -> (R)-3-hydroxy-cis-vacc-11-enoyl-[acyl-carrier protein] + Nicotinamide adenine dinucleotide phosphate in the cytosol. 3-oxoacyl-[acyl-carrier-protein] reductase (n-C18:1) (EC 1.1.1.100), encoded by WP_035345096.1 or WP_051615772.1.
- (R)-3-hydroxy-cis-vacc-11-enoyl-[acyl-carrier protein] -> H2O + Trans-3-cis-11-vacceoyl-[acyl-carrier protein] in the cytosol. 3-hydroxyacyl-[acyl-carrier-protein] dehydratase (n-C18:1) (EC 4.2.1.61), encoded by WP_026391651.1.
- H+ + Nicotinamide adenine dinucleotide - reduced + Trans-3-cis-11-vacceoyl-[acyl-carrier protein] -> Nicotinamide adenine dinucleotide + Cis-octadec-11-enoyl-[acyl-carrier protein] (n-C18:1) in the cytosol. Enoyl-[acyl-carrier-protein] reductase (NADH) (n-C18:1) (EC 1.3.1.9), encoded by WP_026391653.1.
- Acyl carrier protein + ATP + Hexadecanoate (n-C16:0) -> AMP + Palmitoyl-ACP (n-C16:0ACP) + Diphosphate in the cytosol. Acyl-[acyl-carrier-protein] synthetase  (n-C16:0) (EC 6.2.1.20), no gene assigned.
- Acyl carrier protein + ATP + Hexadecenoate (n-C16:1) -> AMP + Cis-hexadec-9-enoyl-[acyl-carrier protein] (n-C16:1) + Diphosphate in the cytosol. Acyl-[acyl-carrier-protein] synthetase  (n-C16:1), no gene assigned.
- Acyl carrier protein + ATP + Octadecenoate (n-C18:1) -> AMP + Cis-octadec-11-enoyl-[acyl-carrier protein] (n-C18:1) + Diphosphate in the cytosol. Acyl-[acyl-carrier-protein] synthetase  (n-C18:1), no gene assigned.
- Acyl carrier protein + ATP + Octadecanoate (n-C18:0) -> AMP + Octadecanoyl-ACP (n-C18:0ACP) + Diphosphate in the cytosol. Acyl-[acyl-carrier-protein] synthetase  (n-C18:0) (EC 6.2.1.20), no gene assigned.
- Acyl carrier protein + ATP + Dodecanoate (n-C12:0) -> AMP + Dodecanoyl-ACP (n-C12:0ACP) + Diphosphate in the cytosol. Acyl-[acyl-carrier-protein] synthetase  (n-C12:0) (EC 6.2.1.), no gene assigned.
- Trans-Dec-2-enoyl-[acyl-carrier protein] <-> Cis-dec-3-enoyl-[acyl-carrier protein] (n-C10:1) in the cytosol. Trans-2-decenoyl-ACP isomerase, no gene assigned.
- Cis-dec-3-enoyl-[acyl-carrier protein] (n-C10:1) + H+ + Malonyl-[acyl-carrier protein] -> 3-oxo-cis-dodec-5-enoyl-[acyl-carrier protein] + Acyl carrier protein + CO2 in the cytosol. 3-oxoacyl-[acyl-carrier-protein] synthase (n-C12:1) (EC 2.3.1.41), encoded by WP_026391652.1 or WP_026391654.1.
- 3-oxo-cis-dodec-5-enoyl-[acyl-carrier protein] + H+ + Nicotinamide adenine dinucleotide phosphate - reduced -> (R)-3-hydroxy-cis-dodec-5-enoyl-[acyl-carrier protein] + Nicotinamide adenine dinucleotide phosphate in the cytosol. 3-oxoacyl-[acyl-carrier-protein] reductase (n-C12:1) (EC 1.1.1.100), encoded by WP_035345096.1 or WP_051615772.1.
- (R)-3-hydroxy-cis-dodec-5-enoyl-[acyl-carrier protein] -> H2O + Trans-3-cis-5-dodecenoyl-[acyl-carrier protein] in the cytosol. 3-hydroxyacyl-[acyl-carrier-protein] dehydratase (n-C12:1) (EC 4.2.1.61), encoded by WP_026391651.1.
- H+ + Nicotinamide adenine dinucleotide - reduced + Trans-3-cis-5-dodecenoyl-[acyl-carrier protein] -> Cis-dodec-5-enoyl-[acyl-carrier protein] (n-C12:1) + Nicotinamide adenine dinucleotide in the cytosol. Enoyl-[acyl-carrier-protein] reductase (NADH) (n-C12:1) (EC 1.3.1.9), encoded by WP_026391653.1.
- Cis-dodec-5-enoyl-[acyl-carrier protein] (n-C12:1) + H+ + Malonyl-[acyl-carrier protein] -> 3-oxo-cis-myristol-7-eoyl-[acyl-carrier protein] + Acyl carrier protein + CO2 in the cytosol. 3-oxoacyl-[acyl-carrier-protein] synthase (n-C14:1) (EC 2.3.1.41), encoded by WP_026391652.1 or WP_026391654.1.
- 3-oxo-cis-myristol-7-eoyl-[acyl-carrier protein] + H+ + Nicotinamide adenine dinucleotide phosphate - reduced -> (R)-3-hydroxy-cis-myristol-7-eoyl-[acyl-carrier protein] + Nicotinamide adenine dinucleotide phosphate in the cytosol. 3-oxoacyl-[acyl-carrier-protein] reductase (n-C14:1) (EC 1.1.1.100), encoded by WP_035345096.1 or WP_051615772.1.
- (R)-3-hydroxy-cis-myristol-7-eoyl-[acyl-carrier protein] -> H2O + Trans-3-cis-7-myristoleoyl-[acyl-carrier protein] in the cytosol. 3-hydroxyacyl-[acyl-carrier-protein] dehydratase (n-C14:1) (EC 4.2.1.61), encoded by WP_026391651.1.
- H+ + Nicotinamide adenine dinucleotide - reduced + Trans-3-cis-7-myristoleoyl-[acyl-carrier protein] -> Nicotinamide adenine dinucleotide + Cis-tetradec-7-enoyl-[acyl-carrier protein] (n-C14:1) in the cytosol. Enoyl-[acyl-carrier-protein] reductase (NADH) (n-C14:1) (EC 1.3.1.9), encoded by WP_026391653.1.
- H2O + Stearoyl-CoA (n-C18:0CoA) -> Coenzyme A + H+ + Octadecanoate (n-C18:0) in the cytosol. Fatty-acid-CoA thioesterase (octadecanoate) (EC 3.1.2.2), no gene assigned.
- ATP [cytosol] + Coenzyme A [cytosol] + H+ [periplasm] + Tetradecanoate (n-C14:0) [periplasm] -> AMP [cytosol] + H+ [cytosol] + Diphosphate [cytosol] + Tetradecanoyl-CoA (n-C14:0CoA) [cytosol]. Fatty-acid-CoA ligase (tetradecanoate transport via vectoral Co-A coupling), no gene assigned.
- ATP [cytosol] + Coenzyme A [cytosol] + H+ [periplasm] + Tetradecenoate (n-C14:1) [periplasm] -> AMP [cytosol] + H+ [cytosol] + Diphosphate [cytosol] + Tetradecenoyl-CoA (n-C14:1CoA) [cytosol]. Fatty-acid-CoA ligase (tetradecenoate transport via vectoral Co-A coupling), no gene assigned.
- H2O + Tetradecenoyl-CoA (n-C14:1CoA) -> Coenzyme A + H+ + Tetradecenoate (n-C14:1) in the cytosol. Fatty-acid-CoA thioesterase (tetradecenoate), no gene assigned.
- ATP [cytosol] + Coenzyme A [cytosol] + H+ [periplasm] + Hexadecanoate (n-C16:0) [periplasm] -> AMP [cytosol] + H+ [cytosol] + Palmitoyl-CoA (n-C16:0CoA) [cytosol] + Diphosphate [cytosol]. Fatty-acid-CoA ligase (hexadecanoate transport via vectoral Co-A coupling), no gene assigned.
- ATP [cytosol] + Coenzyme A [cytosol] + H+ [periplasm] + Hexadecenoate (n-C16:1) [periplasm] -> AMP [cytosol] + H+ [cytosol] + Hexadecenoyl-CoA (n-C16:1CoA) [cytosol] + Diphosphate [cytosol]. Fatty-acid-CoA ligase (hexadecenoate transport via vectoral Co-A coupling), no gene assigned.
- H2O + Hexadecenoyl-CoA (n-C16:1CoA) -> Coenzyme A + H+ + Hexadecenoate (n-C16:1) in the cytosol. Fatty-acid-CoA thioesterase (hexadecenoate), no gene assigned.
- ATP [cytosol] + Coenzyme A [cytosol] + H+ [periplasm] + Octadecenoate (n-C18:1) [periplasm] -> AMP [cytosol] + H+ [cytosol] + Octadecenoyl-CoA (n-C18:1CoA) [cytosol] + Diphosphate [cytosol]. Fatty-acid-CoA ligase (octadecenoate transport via vectoral Co-A coupling), no gene assigned.
- CTP + D-Glucose 1-phosphate + H+ <-> Diphosphate + CDP-glucose in the cytosol. Alpha-D-glucose cytidylyltransferase (EC 2.7.7.33), no gene assigned.
- CDP-glucose -> H2O + CDP-4-dehydro-6-deoxy-D-glucose in the cytosol. CDP glucose 4 6 dehydratase (EC 4.2.1.45), no gene assigned.
- H+ + Nicotinamide adenine dinucleotide - reduced + CDP-4-dehydro-6-deoxy-D-glucose -> H2O + Nicotinamide adenine dinucleotide + CDP-4-dehydro-3-6-dideoxy-D-glucose in the cytosol. CDP 4 dehydro 6 deoxyglucose reductase, no gene assigned.
- H+ + Nicotinamide adenine dinucleotide - reduced + CDP-4-dehydro-3-6-dideoxy-D-glucose -> Nicotinamide adenine dinucleotide + CDP-abequose in the cytosol. CDP abequose synthase, no gene assigned.
- DTTP + D-Glucose 1-phosphate + H+ -> DTDPglucose + Diphosphate in the cytosol. Glucose-1-phosphate thymidylyltransferase (EC 2.7.7.24), encoded by WP_026391634.1.
- DTDPglucose -> DTDP-4-dehydro-6-deoxy-D-glucose + H2O in the cytosol. DTDPglucose 4,6-dehydratase (EC 4.2.1.46), encoded by WP_026391632.1.
- DTDP-4-dehydro-6-deoxy-D-glucose -> DTDP-4-dehydro-6-deoxy-L-mannose in the cytosol. DTDP-4-dehydrorhamnose 3,5-epimerase (EC 5.1.3.13), encoded by WP_026391633.1.
- DTDP-4-dehydro-6-deoxy-L-mannose + H+ + Nicotinamide adenine dinucleotide phosphate - reduced -> DTDP-L-rhamnose + Nicotinamide adenine dinucleotide phosphate in the cytosol. DTDP-4-dehydrorhamnose reductase (EC 1.1.1.133), encoded by WP_026391631.1.
- GDP + H+ + D-Mannose 1-phosphate -> GDP-D-mannose + Phosphate in the cytosol. Mannose-1-phosphate guanylyltransferase (GDP) (EC 2.7.7.22), encoded by WP_026391510.1.
- Acetyl-CoA + Undecaprenyl diphosphate galactose-rhamnose-mannose-abequose -> Coenzyme A + Undecaprenyl diphosphate galactose-rhamnose-mannose-abequose-acetyl in the cytosol. O-antigen Acetyl-Transferase, no gene assigned.
- D-Glucosamine 1-phosphate <-> D-Glucosamine 6-phosphate in the cytosol. Phosphoglucosamine mutase (EC 5.4.2.10), encoded by WP_026391481.1.
- Undecaprenyl-diphospho-N-acetylmuramoyl-(N-acetylglucosamine)-L-ala-D-glu-meso-2,6-diaminopimeloyl-D-ala-D-ala [cytosol] <-> Undecaprenyl-diphospho-N-acetylmuramoyl-(N-acetylglucosamine)-L-ala-D-glu-meso-2,6-diaminopimeloyl-D-ala-D-ala [extracellular space]. PBP substrate translocator, no gene assigned.
- N-Acetyl-D-glucosamine 1-phosphate + H+ + UTP -> Diphosphate + UDP-N-acetyl-D-glucosamine in the cytosol. UDP-N-acetylglucosamine diphosphorylase (EC 2.7.7.23), no gene assigned.
- H2O + Undecaprenyl diphosphate -> H+ + Phosphate + Undecaprenyl phosphate in the cytosol. Undecaprenyl-diphosphatase, encoded by WP_026391627.1.
- Undecaprenyl phosphate [extracellular space] -> Undecaprenyl phosphate [cytosol]. Undecaprenyl phosphate transport (external to cytoplasm), no gene assigned.

Genes: WP_026391651.1, WP_035345096.1, WP_051615772.1, WP_026391652.1, WP_026391654.1, WP_026391653.1, WP_026391634.1, WP_026391510.1, WP_026391481.1, WP_026391633.1, WP_026391631.1, WP_026391632.1, WP_026391627.1